Path2Models BMID000000141374: Fatty acid degradation
Organism: Bacillus weihenstephanensis (strain KBAB4)
25 reactions and 42 genes.
The model assigns no subsystems; reactions are grouped by the KEGG pathway of their KEGG reaction, so a group may be only a fragment of its pathway. Arrows are two-way because the pipeline did not curate directions.

- H2O + crotonoyl-CoA(4-) ⇌ (S)-3-hydroxybutanoyl-CoA(4-) in the intracellular. (S)-3-Hydroxybutanoyl-CoA hydro-lyase (EC 4.2.1.-, 4.2.1.116, 4.2.1.17, 4.2.1.55), encoded by BcerKBAB4_4352 or MetaCyc_GHRU_901_MONOMER or MetaCyc_GHRU_2475_MONOMER or MetaCyc_GHRU_4470_MONOMER. KEGG R03026.
- H(+) + NADH(2-) + acetoacetyl-CoA(4-) ⇌ (S)-3-hydroxybutanoyl-CoA(4-) + NAD(+) in the intracellular. (S)-3-Hydroxybutanoyl-CoA:NAD+ oxidoreductase (EC 1.1.1.157, 1.1.1.211, 1.1.1.35), encoded by BcerKBAB4_4835 or BcerKBAB4_5141. KEGG R01975.
- H(+) + NADH(2-) + 3-oxohexanoyl-CoA ⇌ (S)-3-hydroxyhexanoyl-CoA + NAD(+) in the intracellular. (S)-hydroxyhexanoyl-CoA:NAD+ oxidoreductase (EC 1.1.1.211, 1.1.1.35), encoded by BcerKBAB4_4835. KEGG R04748.
- H2O + trans-hex-2-enoyl-CoA ⇌ (S)-3-hydroxyhexanoyl-CoA in the intracellular. (S)-Hydroxyhexanoyl-CoA hydro-lyase (EC 4.2.1.-, 4.2.1.17, 4.2.1.74), encoded by BcerKBAB4_4352. KEGG R04749.
- H(+) + NADH(2-) + 3-oxooctanoyl-CoA ⇌ (S)-3-hydroxyoctanoyl-CoA + NAD(+) in the intracellular. (S)-hydroxyoctanoyl-CoA:NAD+ oxidoreductase (EC 1.1.1.211, 1.1.1.35), encoded by BcerKBAB4_4835. KEGG R04745.
- H2O + trans-oct-2-enoyl-CoA ⇌ (S)-3-hydroxyoctanoyl-CoA in the intracellular. (S)-Hydroxyoctanoyl-CoA hydro-lyase (EC 4.2.1.17, 4.2.1.74), encoded by BcerKBAB4_4352. KEGG R04746.
- H(+) + NADH(2-) + 3-oxodecanoyl-CoA ⇌ (S)-3-hydroxydecanoyl-CoA + NAD(+) in the intracellular. (S)-hydroxydecanoyl-CoA:NAD+ oxidoreductase (EC 1.1.1.211, 1.1.1.35), encoded by BcerKBAB4_4835. KEGG R04743.
- H2O + trans-dec-2-enoyl-CoA ⇌ (S)-3-hydroxydecanoyl-CoA in the intracellular. (S)-Hydroxydecanoyl-CoA hydro-lyase (EC 4.2.1.17, 4.2.1.74), encoded by BcerKBAB4_4352 or MetaCyc_GHRU_901_MONOMER or MetaCyc_GHRU_2475_MONOMER or MetaCyc_GHRU_4470_MONOMER. KEGG R04744.
- H(+) + NADH(2-) + 3-oxolauroyl-CoA ⇌ (S)-3-hydroxylauroyl-CoA + NAD(+) in the intracellular. (S)-3-hydroxydodecanoyl-CoA:NAD+ oxidoreductase (EC 1.1.1.211, 1.1.1.35), encoded by BcerKBAB4_4835. KEGG R04741.
- H2O + trans-dodec-2-enoyl-CoA(4-) ⇌ (S)-3-hydroxylauroyl-CoA in the intracellular. (S)-3-Hydroxydodecanoyl-CoA hydro-lyase (EC 4.2.1.17, 4.2.1.74), encoded by BcerKBAB4_4352. KEGG R04170.
- H(+) + NADH(2-) + aldehyde ⇌ NAD(+) + a primary alcohol in the intracellular. primary_alcohol:NAD+ oxidoreductase (EC 1.1.1.1, 1.1.1.71), encoded by BcerKBAB4_2089 or BcerKBAB4_4218 or MetaCyc_GHRU_203_MONOMER or MetaCyc_GHRU_682_MONOMER or MetaCyc_GHRU_813_MONOMER or MetaCyc_GHRU_1031_MONOMER or MetaCyc_GHRU_2073_MONOMER or MetaCyc_GHRU_2205_MONOMER or MetaCyc_GHRU_2606_MONOMER or MetaCyc_GHRU_2659_MONOMER or MetaCyc_GHRU_3282_MONOMER or MetaCyc_GHRU_3308_MONOMER or MetaCyc_GHRU_3449_MONOMER or MetaCyc_GHRU_4334_MONOMER. KEGG R00623, R07326.
- H(+) + NADH(2-) + 3-oxotetradecanoyl-CoA ⇌ (S)-3-hydroxytetradecanoyl-CoA + NAD(+) in the intracellular. (S)-3-Hydroxytetradecanoyl-CoA:NAD+ oxidoreductase (EC 1.1.1.211, 1.1.1.35), encoded by BcerKBAB4_4835. KEGG R04739.
- H2O + trans-tetradec-2-enoyl-CoA ⇌ (S)-3-hydroxytetradecanoyl-CoA in the intracellular. (S)-3-Hydroxytetradecanoyl-CoA hydro-lyase (EC 4.2.1.17, 4.2.1.74), encoded by BcerKBAB4_4352. KEGG R04740.
- H2O + aldehyde + NAD(+) ⇌ 2 H(+) + NADH(2-) + fatty acid anion in the intracellular. Aldehyde:NAD+ oxidoreductase (EC 1.2.1.3, 1.2.1.5), encoded by BcerKBAB4_1200 or BcerKBAB4_2634 or BcerKBAB4_3257 or MetaCyc_GHRU_871_MONOMER or MetaCyc_GHRU_1317_MONOMER or MetaCyc_GHRU_1393_MONOMER or MetaCyc_GHRU_2224_MONOMER or MetaCyc_GHRU_2749_MONOMER or MetaCyc_GHRU_3291_MONOMER or MetaCyc_GHRU_3372_MONOMER. KEGG R00538, R00631.
- 2-hydroxy fatty acid + H2O + an oxidized flavoprotein ⇌ a reduced flavoprotein + dioxygen + fatty acid anion in the intracellular. Fatty acid,reduced-flaboprotein:oxygen oxidoreductase (RH-hydroxylating or -epoxidizing) (EC 1.14.14.1), encoded by BcerKBAB4_2936. KEGG R04121.
- H(+) + NADH(2-) + 3-oxopalmitoyl-CoA(4-) ⇌ NAD(+) + (S)-3-hydroxypalmitoyl-CoA in the intracellular. (S)-3-Hydroxyhexadecanoyl-CoA:NAD+ oxidoreductase (EC 1.1.1.211, 1.1.1.35), encoded by BcerKBAB4_4835. KEGG R04737.
- H2O + (E)-hexadec-2-enoyl-CoA ⇌ (S)-3-hydroxypalmitoyl-CoA in the intracellular. (S)-3-Hydroxyhexadecanoyl-CoA hydro-lyase (EC 4.2.1.17, 4.2.1.74), encoded by BcerKBAB4_4352. KEGG R04738.
- CoA + 3-oxohexanoyl-CoA ⇌ acetyl-CoA(4-) + butanoyl-CoA in the intracellular. butanoyl-CoA:acetyl-CoA C-butanoyltransferase (EC 2.3.1.155, 2.3.1.16, 2.3.1.9), encoded by BcerKBAB4_3313 or BcerKBAB4_3852 or BcerKBAB4_5142 or BcerKBAB4_4834. KEGG R01177.
- CoA + 3-oxooctanoyl-CoA ⇌ acetyl-CoA(4-) + hexanoyl-CoA in the intracellular. Hexanoyl-CoA:acetyl-CoA C-acyltransferase (EC 2.3.1.155, 2.3.1.16, 2.3.1.9), encoded by BcerKBAB4_4834. KEGG R04747.
- CoA + 3-oxodecanoyl-CoA ⇌ acetyl-CoA(4-) + octanoyl-CoA(4-) in the intracellular. Octanoyl-CoA:acetyl-CoA C-acyltransferase (EC 2.3.1.155, 2.3.1.16, 2.3.1.9), encoded by BcerKBAB4_4834. KEGG R03778.
- CoA + 3-oxolauroyl-CoA ⇌ acetyl-CoA(4-) + decanoyl-CoA in the intracellular. Decanoyl-CoA:acetyl-CoA C-acyltransferase (EC 2.3.1.155, 2.3.1.16, 2.3.1.9), encoded by BcerKBAB4_4834. KEGG R04742.
- CoA + 3-oxotetradecanoyl-CoA ⇌ acetyl-CoA(4-) + lauroyl-CoA(4-) in the intracellular. Lauroyl-CoA:acetyl-CoA C-acyltransferase (EC 2.3.1.155, 2.3.1.16, 2.3.1.9), encoded by BcerKBAB4_4834. KEGG R03858.
- CoA + 3-oxopalmitoyl-CoA(4-) ⇌ acetyl-CoA(4-) + myristoyl-CoA(4-) in the intracellular. myristoyl-CoA:acetylCoA C-myristoyltransferase (EC 2.3.1.155, 2.3.1.16, 2.3.1.9), encoded by BcerKBAB4_4834. KEGG R03991.
- CoA + acetoacetyl-CoA(4-) ⇌ 2 acetyl-CoA(4-) in the intracellular. Acetyl-CoA:acetyl-CoA C-acetyltransferase (EC 2.3.1.16, 2.3.1.9), encoded by BcerKBAB4_3313 or BcerKBAB4_3852 or BcerKBAB4_5142. KEGG R00238.
- diphosphate(3-) + AMP + palmitoyl-CoA ⇌ palmitate + CoA + ATP in the intracellular. Palmitate:CoA ligase (AMP-forming) (EC 6.2.1.12, 6.2.1.3), encoded by BcerKBAB4_1008 or BcerKBAB4_4354 or MetaCyc_GHRU_894_MONOMER or MetaCyc_GHRU_1123_MONOMER or MetaCyc_GHRU_1962_MONOMER or MetaCyc_GHRU_3429_MONOMER or MetaCyc_GHRU_4472_MONOMER. KEGG R01280.